De Novo Triacylglycerol Biosynthesis TG(22:0/21:0/i-20:0) (PW163017)

Organism: Bos taurus
Category: Metabolic
Propagated by homology from PW037180

Summary
A triglyceride (TG, triacylglycerol, TAG, or triacylglyceride) is an ester derived from glycerol and three fatty acids. Triglycerides are the main constituents of body fat in humans and other animals, as well as vegetable fat. They are also present in the blood to enable the bidirectional transference of adipose fat and blood glucose from the liver, and are a major component of human skin oils. (Wikipedia) De novo biosynthesis of triglycerides is also known as the phosphatidic acid pathway, and it is mainly associated with the liver and adipose tissue. All membrane-localized enzymes are coloured dark green in the image. First, dihydroxyacetone phosphate (or glycerone phosphate) from glycolysis is used by the cytosolic enzyme glycerol-3-phosphate dehydrogenase [NAD(+)] to synthesize sn-glycerol 3-phosphate. Second, the mitochondrial outer membrane enzyme glycerol-3-phosphate acyltransferase esterifies an acyl-group to the sn-1 position of sn-glycerol 3-phosphate to form 1-acyl-sn-glycerol 3-phosphate (lysophosphatidic acid or LPA). The next three steps are localized to the endoplasmic reticulum membrane. The enzyme 1-acyl-sn-glycerol-3-phosphate acyltransferase converts LPA into phosphatidic acid (1,2-diacyl-sn-glycerol 3-phosphate) by esterifying an acyl-group to the sn-2 position of the glycerol backbone. Next, magnesium-dependent phosphatidate phosphatase catalyzes the conversion of phosphatidic acid into diacylglycerol. Last, the enzyme diacylglycerol O-acyltransferase synthesizes triacylglycerol from diacylglycerol and a fatty acyl-CoA.

Reactions among these elements
1. Dihydroxyacetone phosphate + NADH => Glycerol 3-phosphate + NAD; enzyme: Glycerol-3-phosphate dehydrogenase [NAD(+)], cytoplasmic (GPD1)
2. Docosanoyl-CoA + Glycerol 3-phosphate => Coenzyme A + LysoPA(22:0/0:0); enzyme: Glycerol-3-phosphate acyltransferase (GNPAT)
3. LysoPA(22:0/0:0) + Heneicosanoyl-CoA => Coenzyme A + PA(22:0/21:0); enzyme: 1-Acyl-sn-glycerol-3-phosphate acyltransferase
4. PA(22:0/21:0) + Water => DG(22:0/21:0/0:0) + Phosphate; enzyme: Phosphatidate phosphatase
5. DG(22:0/21:0/0:0) + Isoeicosanoyl-CoA => TG(22:0/21:0/i-20:0) + Coenzyme A; enzyme: Diacylglycerol O-acyltransferase

Proteins
Glycerol-3-phosphate dehydrogenase [NAD(+)], cytoplasmic (GPD1, Q5EA88)

Metabolites
Coenzyme A; DG(22:0/21:0/0:0); Dihydroxyacetone phosphate; Docosanoyl-CoA; Glycerol 3-phosphate; Heneicosanoyl-CoA; Hydrogen Ion; Isoeicosanoyl-CoA; LysoPA(22:0/0:0); NAD; NADH; PA(22:0/21:0); Phosphate; TG(22:0/21:0/i-20:0); Water